1009464.3 (emmamglass/PATHGENN): Glycerolipid metabolism
Organism: Gardnerella vaginalis HMP9231
6 reactions and 7 genes.
The model file names no subsystems; reactions are grouped by the subsystem or pathway that their identifiers have in BiGG, VMH, KEGG or MetaCyc, so a group may be only a fragment of its pathway.
Identifiers like ctet:BN906_02139 are KEGG genes, often of other species, which seem to stand in for this genome's matching genes.

1. Phosphatidylglycerol:Membrane-Derived-Oligosaccharide-D-Glucose Glycerophosphotransferase, EC 2.7.8.20
   Phosphatidylglycerol + Diglucosyl-diacylglycerol <=> Glycerophosphoglycoglycerolipid + 1,2-Diacyl-sn-glycerol  (cytosol)
   Genes: ctet:BN906_02139

2. Diacylglycerol Acylhydrolase, EC 3.1.1.3, 3.1.1.79
   H2O + 1,2-Diacyl-sn-glycerol <=> Glyceride + Carboxylic acid + H+  (cytosol)
   Genes: pbw:D172_005850

3. ATP:1,2-diacylglycerol 3-phosphotransferase, EC 2.7.1.107
   ATP + 1,2-Diacyl-sn-glycerol <=> 1,2-diacyl-sn-glycerol 3-phosphate + ADP + H+  (cytosol)
   Genes: bdn:BBDE_0462 or apr:Apre_0330

4. UDPglucose:1,2-diacylglycerol 3-D-glucosyltransferase, EC 2.4.1.157, 2.4.1.336
   UDP-glucose + 1,2-Diacyl-sn-glycerol <=> Glcbeta1->3acyl2Gro + UDP  (cytosol)
   Genes: gvg:HMPREF0421_20434

5. Sn-Glycerol-3-Phosphate Phosphohydrolase, EC 3.1.3.21
   Glycerol-3-phosphate + H2O => Glycerol + Phosphate  (cytosol)
   Genes: goq:ACH46_11765 or gvh:HMPREF9231_0959

6. Triacylglycerol acylhydrolase, EC 3.1.1.3
   Triglyceride + H2O <=> 1,2-Diacyl-sn-glycerol + Fatty acid + H+  (cytosol)
   Genes: pbw:D172_005850

Genes: ctet:BN906_02139, goq:ACH46_11765, gvh:HMPREF9231_0959, pbw:D172_005850, bdn:BBDE_0462, apr:Apre_0330, gvg:HMPREF0421_20434